One subsystem of The Consensus Genome-Scale Metabolic Model of Yeast (hongzhonglu/digital_cell_course), a genome-scale metabolic model of Saccharomyces cerevisiae S288C: 6 reactions and 2 genes.

1. 4-hydroxy-L-threonine synthase, EC 4.2.3.1
   4-(phosphonooxy)-L-threonine + H2O -> 4-hydroxy-L-threonine + phosphate  (cytoplasm)
   Genes: THR4 [YCR053W]
   Evidence: PMID 8082795
   KEGG R05086; MetaNetX MNXR95024

2. pyridoxamine 5'-phosphate oxidase, EC 1.4.3.5
   H2O + oxygen + pyridoxamine 5'-phosphate -> ammonium + hydrogen peroxide + pyridoxal 5'-phosphate  (cytoplasm)
   Genes: PDX3 [YBR035C]
   KEGG R00277; MetaNetX MNXR103355

3. pyridoxine 5'-phosphate oxidase, EC 1.4.3.5
   oxygen + pyridoxine 5'-phosphate -> hydrogen peroxide + pyridoxal 5'-phosphate  (cytoplasm)
   Genes: PDX3 [YBR035C]
   KEGG R00278; MetaNetX MNXR102438
   Note: rxnDirection curated (PR #227)

4. pyridoxine oxidase, EC 1.4.3.5
   oxygen + pyridoxine -> hydrogen peroxide + pyridoxal  (cytoplasm)
   Genes: PDX3 [YBR035C]
   KEGG R01711; MetaNetX MNXR103363

5. pyridoxal oxidase, EC 1.4.3.5
   ammonium + 2 H2O + 0.5 oxygen + pyridoxal -> 2 hydrogen peroxide + pyridoxamine  (cytoplasm)
   Genes: PDX3 [YBR035C]
   MetaNetX MNXR103365

6. pyridoxamine phosphatase
   H2O + pyridoxamine 5'-phosphate -> phosphate + pyridoxamine  (cytoplasm)
   KEGG R02494; MetaNetX MNXR100763

Genes: THR4, PDX3

Subsystem: Vitamin b6 metabolism